AGORA2 Escherichia coli KTE126: Beta-alanine metabolism
Organism: Escherichia coli KTE126
8 reactions and 17 genes.

1. Aminobutyraldehyde Dehydrogenase, EC 1.2.1.-, 1.2.1.19, 1.2.1.3
   4-Aminobutanal + Water + Nicotinamide adenine dinucleotide -> 4-Aminobutanoate + 2 proton + Nicotinamide adenine dinucleotide - reduced  (cytosol)
   Genes: (WP_000153502.1 or WP_001553600.1 or WP_001065567.1 or WP_001075696.1) or A1YC_RS10475 or (A1YC_RS04045 or WP_001553553.1 or WP_001289165.1)
   Rhea 19108; KEGG R02549; MetaNetX MNXR95191

2. 4-Aminobutyraldehyde:nad[c]+ oxidoreductase, EC 1.2.1.3
   4-Aminobutanal + Water + Nicotinamide adenine dinucleotide phosphate <-> 4-Aminobutanoate + 2 proton + Nicotinamide adenine dinucleotide phosphate - reduced  (cytosol)
   Genes: WP_001553600.1 or WP_000153502.1 or WP_001075696.1 or WP_001065567.1
   MetaNetX MNXR14923

3. Aspartate 1-Decarboxylase, EC 4.1.1.11, 4.1.1.15
   L-aspartate + proton -> beta-alanine + Carbon dioxide  (cytosol)
   Genes: 1182713.3.557.peg
   Rhea 19500; KEGG R00489; MetaNetX MNXR96077

4. beta-Alanyl-N(pai)-methyl-L-histidine hydrolase
   Anserine + Water <-> 3-Methylhistidine + beta-alanine  (cytosol)
   Genes: WP_001553705.1

5. N-(D-1-carboxyethyl)-beta-alanine:NAD+ oxidoreductase(beta-alanine-forming)
   beta-Alanopine + Water + Nicotinamide adenine dinucleotide <-> beta-alanine + proton + Nicotinamide adenine dinucleotide - reduced + Pyruvate  (cytosol)
   Genes: WP_000624375.1 or A1YC_RS21020

6. N-Acetyl-beta-alanine amidohydrolase
   Water + N-Acetyl-beta-alanine <-> Acetate + beta-alanine  (cytosol)
   Genes: WP_000271154.1 or WP_001553470.1 or A1YC_RS14505

7. beta-Alanyl-CoA cmmonia-lyase
   beta-Alanyl-CoA <-> proton + Ammonium + acryloyl-CoA(4-)  (cytosol)
   Genes: A1YC_RS00755 or WP_001230079.1

8. Beta-Aminopropion Aldehyde:NAD+ Oxidoreductase
   beta-Aminopropion aldehyde + Water + Nicotinamide adenine dinucleotide -> beta-alanine + 2 proton + Nicotinamide adenine dinucleotide - reduced  (cytosol)
   Genes: WP_001065567.1 or WP_001075696.1 or WP_000153502.1 or WP_001553600.1
   MetaNetX MNXR95891

Genes: WP_000153502.1, WP_001553600.1, WP_001065567.1, WP_001075696.1, A1YC_RS10475, A1YC_RS04045, WP_001553553.1, WP_001289165.1, 1182713.3.557.peg, A1YC_RS00755, WP_001230079.1, WP_001553705.1, WP_000624375.1, A1YC_RS21020, WP_000271154.1, WP_001553470.1, A1YC_RS14505